Phenylalanine, tyrosine and tryptophan biosynthesis - Candidatus Portiera aleyrodidarum TV-BCN
KEGG pathway plb00400
Organism: Candidatus Portiera aleyrodidarum TV-BCN (Prokaryotes > Bacteria > other Gammaproteobacteria > Portiera)
Derived from the reference map by orthology, which does not show that the pathway is active here.
Class: Metabolism > Amino acid metabolism

## Shikimate pathway, phosphoenolpyruvate + erythrose-4P => chorismate (module M00022, complete in this genome)
(1) Phosphoenolpyruvate + D-Erythrose 4-phosphate => 2-Dehydro-3-deoxy-D-arabino-heptonate 7-phosphate. Phosphoenolpyruvate + D-Erythrose 4-phosphate + H2O <=> 2-Dehydro-3-deoxy-D-arabino-heptonate 7-phosphate + Orthophosphate (R01826, EC 2.5.1.54). Catalysed by 3-deoxy-7-phosphoheptulonate synthase: aroF (PTV_027).
(2) 2-Dehydro-3-deoxy-D-arabino-heptonate 7-phosphate => 3-Dehydroquinate. 2-Dehydro-3-deoxy-D-arabino-heptonate 7-phosphate <=> 3-Dehydroquinate + Orthophosphate (R03083, EC 4.2.3.4). Catalysed by 3-dehydroquinate synthase: aroB (PTV_033).
(3) 3-Dehydroquinate <=> 3-Dehydroshikimate. 3-Dehydroquinate <=> 3-Dehydroshikimate + H2O (R03084, EC 4.2.1.10). Catalysed by 3-dehydroquinate dehydratase II: aroQ (PTV_220).
(4) 3-Dehydroshikimate <=> Shikimate. Shikimate + NADP+ <=> 3-Dehydroshikimate + NADPH + H+ (R02413, EC 1.1.1.25). Catalysed by shikimate dehydrogenase: aroE (PTV_213).
(5) Shikimate => Shikimate 3-phosphate. ATP + Shikimate <=> ADP + Shikimate 3-phosphate (R02412, EC 2.7.1.71). Catalysed by shikimate kinase: aroK (PTV_032).
(6) Shikimate 3-phosphate <=> 5-O-(1-Carboxyvinyl)-3-phosphoshikimate. Phosphoenolpyruvate + Shikimate 3-phosphate <=> Orthophosphate + 5-O-(1-Carboxyvinyl)-3-phosphoshikimate (R03460, EC 2.5.1.19). Catalysed by 3-phosphoshikimate 1-carboxyvinyltransferase: aroA (PTV_253).
(7) 5-O-(1-Carboxyvinyl)-3-phosphoshikimate => Chorismate. 5-O-(1-Carboxyvinyl)-3-phosphoshikimate <=> Chorismate + Orthophosphate (R01714, EC 4.2.3.5). Catalysed by chorismate synthase: aroC (PTV_043).

## Tryptophan biosynthesis, chorismate => tryptophan (module M00023, complete in this genome)
(1) Chorismate => Anthranilate. Chorismate + Ammonia <=> Anthranilate + Pyruvate + H2O (R00985, EC 4.1.3.27). Catalysed by anthranilate synthase component I: trpE (PTV_240); anthranilate synthase component II: trpG (PTV_239). Alternatively: Chorismate + L-Glutamine <=> Anthranilate + Pyruvate + L-Glutamate (R00986, EC 4.1.3.27). Catalysed by anthranilate synthase component I: trpE; anthranilate synthase component II: trpG.
(2) Anthranilate <=> N-(5-Phospho-D-ribosyl)anthranilate. N-(5-Phospho-D-ribosyl)anthranilate + Diphosphate <=> Anthranilate + 5-Phospho-alpha-D-ribose 1-diphosphate (R01073, EC 2.4.2.18). Catalysed by anthranilate phosphoribosyltransferase: trpD (PTV_238).
(3) N-(5-Phospho-D-ribosyl)anthranilate <=> 1-(2-Carboxyphenylamino)-1-deoxy-D-ribulose 5-phosphate (R03509, EC 5.3.1.24). Catalysed by phosphoribosylanthranilate isomerase: trpF (PTV_049).
(4) 1-(2-Carboxyphenylamino)-1-deoxy-D-ribulose 5-phosphate <=> Indoleglycerol phosphate. 1-(2-Carboxyphenylamino)-1-deoxy-D-ribulose 5-phosphate <=> Indoleglycerol phosphate + CO2 + H2O (R03508, EC 4.1.1.48). Catalysed by indole-3-glycerol phosphate synthase: trpC (PTV_237).
(5) Indoleglycerol phosphate <=> L-Tryptophan. L-Serine + Indoleglycerol phosphate <=> L-Tryptophan + D-Glyceraldehyde 3-phosphate + H2O (R02722, EC 4.2.1.20). Catalysed by tryptophan synthase alpha chain: trpA (PTV_071); tryptophan synthase beta chain: trpB (PTV_072).

## Further reactions
  Chorismate <=> Prephenate (R01715, EC 5.4.99.5). Catalysed by chorismate mutase / prephenate dehydratase: pheA (PTV_254).
  Prephenate => Phenylpyruvate. Prephenate <=> Phenylpyruvate + H2O + CO2 (R01373, EC 4.2.1.51). Catalysed by chorismate mutase / prephenate dehydratase: pheA.
  Phenylpyruvate <=> L-Phenylalanine. L-Phenylalanine + 2-Oxoglutarate <=> Phenylpyruvate + L-Glutamate (R00694, EC 2.6.1.9). Catalysed by histidinol-phosphate aminotransferase: hisC (PTV_298).
  3-(4-Hydroxyphenyl)pyruvate <=> L-Tyrosine. L-Tyrosine + 2-Oxoglutarate <=> 3-(4-Hydroxyphenyl)pyruvate + L-Glutamate (R00734, EC 2.6.1.9). Catalysed by histidinol-phosphate aminotransferase: hisC.
  L-Arogenate => L-Phenylalanine. L-Arogenate <=> L-Phenylalanine + H2O + CO2 (R00691, EC 4.2.1.51). Catalysed by chorismate mutase / prephenate dehydratase: pheA.
  Indoleglycerol phosphate <=> Indole. Indoleglycerol phosphate <=> Indole + D-Glyceraldehyde 3-phosphate (R02340, EC 4.2.1.20). Catalysed by tryptophan synthase alpha chain: trpA; tryptophan synthase beta chain: trpB.
  Indole => L-Tryptophan. L-Serine + Indole <=> L-Tryptophan + H2O (R00674, EC 4.2.1.20). Catalysed by tryptophan synthase alpha chain: trpA; tryptophan synthase beta chain: trpB.

## Modules complete in this genome
  Shikimate pathway, phosphoenolpyruvate + erythrose-4P => chorismate (M00022)
  Tryptophan biosynthesis, chorismate => tryptophan (M00023)
